Terpenoid backbone biosynthesis in Deinococcus puniceus
Subsystem of KBase model GCF_001644565.1, a genome-scale metabolic model of Deinococcus puniceus. It holds 13 reactions and 9 genes.
The model file names no subsystems; reactions are grouped by the subsystem or pathway that their identifiers have in BiGG, VMH, KEGG or MetaCyc, so a group may be only a fragment of its pathway.

1. dimethyallyl diphosphate:NADP+ oxidoreductase, EC 1.17.1.2
   NADPH + H+ + 1-Hydroxy-2-methyl-2-butenyl 4-diphosphate => H2O + NADP + DMAPP  (cytosol)
   Genes: SU48_RS08595

2. Isopentenyl-diphosphate delta3-delta2-isomerase, EC 5.3.3.2
   Isopentenyldiphosphate <=> DMAPP  (cytosol)
   Genes: SU48_RS09900

3. Dimethylallyl-diphosphate:isopentenyl-diphosphate, EC 2.5.1.1
   Isopentenyldiphosphate + DMAPP => PPi + H+ + Geranyldiphosphate  (cytosol)
   Genes: SU48_RS11805 and SU48_RS05905

4. Geranyl-diphosphate:isopentenyl-diphosphate geranyltrans-transferase, EC 2.5.1.10
   Isopentenyldiphosphate + Geranyldiphosphate => PPi + H+ + Farnesyldiphosphate  (cytosol)
   Genes: SU48_RS11805 and SU48_RS05905

5. trans,trans-Farnesyl-diphosphate:isopentenyl-diphosphate farnesyltranstransferase, EC 2.5.1.29
   Isopentenyldiphosphate + Farnesyldiphosphate => PPi + H+ + Geranylgeranyl diphosphate  (cytosol)
   Genes: SU48_RS11805 or SU48_RS05905

6. Undecaprenyl diphosphate synthase, EC 2.5.1.31
   8 Isopentenyldiphosphate + Farnesyldiphosphate <=> 8 PPi + 8 H+ + Bactoprenyl diphosphate  (cytosol)
   Genes: SU48_RS01755

7. 1-Deoxy-D-xylulose-5-phosphate isomeroreductase, EC 1.1.1.267
   NADP + 2-C-methyl-D-erythritol4-phosphate <=> NADPH + H+ + 1-deoxy-D-xylulose5-phosphate  (cytosol)
   Genes: SU48_RS05095

8. 1-hydroxy-2-methyl-2-(E)-butenyl 4-diphosphate reductase (dmpp), EC 1.17.1.2
   NADH + H+ + 1-Hydroxy-2-methyl-2-butenyl 4-diphosphate => H2O + NAD + DMAPP  (cytosol)
   Genes: SU48_RS08595

9. isopentenyl-diphosphate:NAD+ oxidoreductase, EC 1.17.1.2
   NADH + H+ + 1-Hydroxy-2-methyl-2-butenyl 4-diphosphate => H2O + NAD + Isopentenyldiphosphate  (cytosol)
   Genes: SU48_RS08595

10. CTP: 2-C-Methyl-D-erythritol 4-phosphate cytidylyltransferase, EC 2.7.7.60
   CTP + 2-C-methyl-D-erythritol4-phosphate <=> PPi + 4--cytidine5-diphospho-2-C-methyl-D-erythritol  (cytosol)
   Genes: SU48_RS01125

11. ATP:4-(Cytidine 5'-diphospho)-2-C-methyl-D-erythritol 2-phosphotransferase, EC 2.7.1.148
   ATP + 4--cytidine5-diphospho-2-C-methyl-D-erythritol <=> ADP + H+ + 2-phospho-4--cytidine5-diphospho-2-C-methyl-D-erythritol  (cytosol)
   Genes: SU48_RS13585

12. 2-Phospho-4-(cytidine 5'-diphospho)-2-C-methyl-D-erythritol CMP-lyase (cyclizing), EC 4.6.1.12
   2-phospho-4--cytidine5-diphospho-2-C-methyl-D-erythritol <=> CMP + 2-C-methyl-D-erythritol2-4-cyclodiphosphate  (cytosol)
   Genes: SU48_RS01265

13. isopentenyl-diphosphate:NAD(P)+ oxidoreductase, EC 1.17.1.2
   NADPH + H+ + 1-Hydroxy-2-methyl-2-butenyl 4-diphosphate => H2O + NADP + Isopentenyldiphosphate  (cytosol)
   Genes: SU48_RS08595

Genes: SU48_RS08595, SU48_RS11805, SU48_RS05905, SU48_RS05095, SU48_RS09900, SU48_RS01265, SU48_RS13585, SU48_RS01125, SU48_RS01755